Cardiolipin Biosynthesis CL(8:0/i-13:0/i-15:0/i-15:0) (SMP0378242)

Organism: Homo sapiens
Category: Metabolite Pathway / Metabolic

Description:
Cardiolipin (CL) is an important component of the inner mitochondrial membrane where it constitutes about 20% of the total lipid composition. It is essential for the optimal function of numerous enzymes that are involved in mitochondrial energy metabolism (Wikipedia). Cardiolipin biosynthesis occurs mainly in the mitochondria, but there also exists an alternative synthesis route for CDP-diacylglycerol that takes place in the endoplasmic reticulum. This second route may supplement this pathway. All membrane-localized enzymes are coloured dark green in the image. First, dihydroxyacetone phosphate (or glycerone phosphate) from glycolysis is used by the cytosolic enzyme glycerol-3-phosphate dehydrogenase [NAD(+)] to synthesize sn-glycerol 3-phosphate. Second, the mitochondrial outer membrane enzyme glycerol-3-phosphate acyltransferase esterifies an acyl-group to the sn-1 position of sn-glycerol 3-phosphate to form 1-acyl-sn-glycerol 3-phosphate (lysophosphatidic acid or LPA). Third, the enzyme 1-acyl-sn-glycerol-3-phosphate acyltransferase converts LPA into phosphatidic acid (PA or 1,2-diacyl-sn-glycerol 3-phosphate) by esterifying an acyl-group to the sn-2 position of the glycerol backbone. PA is then transferred to the inner mitochondrial membrane to continue cardiolipin synthesis. Fourth, magnesium-dependent phosphatidate cytidylyltransferase catalyzes the conversion of PA into CDP-diacylglycerol. Fifth, CDP-diacylglycerol--glycerol-3-phosphate 3-phosphatidyltransferase synthesizes phosphatidylglycerophosphate (PGP). Sixth, phosphatidylglycerophosphatase and protein-tyrosine phosphatase dephosphorylates PGP to form phosphatidylglycerol (PG). Last, cardiolipin synthase catalyzes the synthesis of cardiolipin by transferring a phosphatidyl group from a second CDP-diacylglycerol to PG. It requires a divalent metal cation cofactor.

Proteins:
Glycerol-3-phosphate dehydrogenase [NAD(+)], cytoplasmic (GPD1, P21695); 1-Acyl-sn-glycerol-3-phosphate acyltransferase epsilon (AGPAT5, Q9NUQ2); Phosphatidate cytidylyltransferase 2 (CDS2, O95674); CDP-diacylglycerol--glycerol-3-phosphate 3-phosphatidyltransferase, mitochondrial (PGS1, Q32NB8); Phosphatidylglycerophosphatase and protein-tyrosine phosphatase 1 (PTPMT1, Q8WUK0); Cardiolipin synthase (CRLS1, Q9UJA2); Glycerol-3-phosphate acyltransferase

Genes in the diagram:
GPAM

Metabolites:
CDP-DG(i-15:0/i-15:0); Coenzyme A; Cytidine monophosphate; Cytidine triphosphate; Dihydroxyacetone phosphate; Glycerol 3-phosphate; Hydrogen Ion; Isotridecanoyl-CoA; LysoPA(8:0/0:0); NAD; NADH; Octanoyl-CoA; PA(8:0/i-13:0); PG(16:0/16:0); Phosphate; Pyrophosphate; Water

Reactions among these elements:
1. Dihydroxyacetone phosphate + NADH => Glycerol 3-phosphate + NAD; enzyme: Glycerol-3-phosphate dehydrogenase [NAD(+)], cytoplasmic (GPD1)
2. Octanoyl-CoA + Glycerol 3-phosphate => Coenzyme A + LysoPA(8:0/0:0); enzyme: Glycerol-3-phosphate acyltransferase (GPAM)
3. LysoPA(8:0/0:0) + Isotridecanoyl-CoA => Coenzyme A + PA(8:0/i-13:0); enzyme: 1-Acyl-sn-glycerol-3-phosphate acyltransferase epsilon

References:
PMID 16678169, PMID 21173190, PMID 22409430, PMID 24549054, PMID 7772607, PMID 14702039, PMID 17974005